# Cardiolipin Biosynthesis CL(13:0/i-13:0/17:0/24:0) (SMP0197062)

Organism: Homo sapiens
Category: Metabolic

## Summary
Cardiolipin (CL) is an important component of the inner mitochondrial membrane where it constitutes about 20% of the total lipid composition. It is essential for the optimal function of numerous enzymes that are involved in mitochondrial energy metabolism (Wikipedia). Cardiolipin biosynthesis occurs mainly in the mitochondria, but there also exists an alternative synthesis route for CDP-diacylglycerol that takes place in the endoplasmic reticulum. This second route may supplement this pathway. All membrane-localized enzymes are coloured dark green in the image. First, dihydroxyacetone phosphate (or glycerone phosphate) from glycolysis is used by the cytosolic enzyme glycerol-3-phosphate dehydrogenase [NAD(+)] to synthesize sn-glycerol 3-phosphate. Second, the mitochondrial outer membrane enzyme glycerol-3-phosphate acyltransferase esterifies an acyl-group to the sn-1 position of sn-glycerol 3-phosphate to form 1-acyl-sn-glycerol 3-phosphate (lysophosphatidic acid or LPA). Third, the enzyme 1-acyl-sn-glycerol-3-phosphate acyltransferase converts LPA into phosphatidic acid (PA or 1,2-diacyl-sn-glycerol 3-phosphate) by esterifying an acyl-group to the sn-2 position of the glycerol backbone. PA is then transferred to the inner mitochondrial membrane to continue cardiolipin synthesis. Fourth, magnesium-dependent phosphatidate cytidylyltransferase catalyzes the conversion of PA into CDP-diacylglycerol. Fifth, CDP-diacylglycerol--glycerol-3-phosphate 3-phosphatidyltransferase synthesizes phosphatidylglycerophosphate (PGP). Sixth, phosphatidylglycerophosphatase and protein-tyrosine phosphatase dephosphorylates PGP to form phosphatidylglycerol (PG). Last, cardiolipin synthase catalyzes the synthesis of cardiolipin by transferring a phosphatidyl group from a second CDP-diacylglycerol to PG. It requires a divalent metal cation cofactor.

## References
PMID 16678169, PMID 21173190, PMID 22409430, PMID 16460752, PMID 24549054, PMID 7772607, PMID 14702039, PMID 17974005